# Steroid degradation - Salmonella enterica subsp. enterica serovar Newport USMARC-S3124.1
KEGG pathway senn00984
Organism: Salmonella enterica subsp. enterica serovar Newport USMARC-S3124.1 (Prokaryotes > Bacteria > Enterobacteria > Salmonella)
Genes are placed on KEGG's reference pathway by orthology. The organism may not use every step.
Class: Metabolism > Xenobiotics biodegradation and metabolism

Reactions:
* 3-[(3aS,4S,5R,7aS)-5-Hydroxy-7a-methyl-1-oxooctahydro-1H-inden-4-yl]-3-oxopropanoyl-CoA => Acetyl-CoA + (3aS,4S,5R,7aS)-5-Hydroxy-7a-methyl-1-oxooctahydro-1H-indene-4-carboxyl-CoA. 3-[(3aS,4S,5R,7aS)-5-Hydroxy-7a-methyl-1-oxooctahydro-1H-inden-4-yl]-3-oxopropanoyl-CoA + CoA <=> (3aS,4S,5R,7aS)-5-Hydroxy-7a-methyl-1-oxooctahydro-1H-indene-4-carboxyl-CoA + Acetyl-CoA (R13479, EC 2.3.1.16). Catalysed by acetyl-CoA acyltransferase: SN31241_34970, SN31241_47470.
* 9-Carboxy-6-methyl-3,7-dioxononanoyl-CoA => Acetyl-CoA + 7-Carboxy-4-methyl-5-oxoheptanoyl-CoA. 9-Carboxy-6-methyl-3,7-dioxononanoyl-CoA + CoA <=> 7-Carboxy-4-methyl-5-oxoheptanoyl-CoA + Acetyl-CoA (R13483, EC 2.3.1.16). Catalysed by acetyl-CoA acyltransferase: SN31241_34970, SN31241_47470.
* 3,24-Dioxocholest-4-en-26-oyl-CoA => Propanoyl-CoA + 3-Oxochol-4-en-24-oyl-CoA. 3,24-Dioxocholest-4-en-26-oyl-CoA + CoA <=> 3-Oxochol-4-en-24-oyl-CoA + Propanoyl-CoA (R13467, EC 2.3.1.16). Catalysed by acetyl-CoA acyltransferase: SN31241_34970, SN31241_47470.
* 3,22-Dioxochol-4-en-24-oyl-CoA => Acetyl-CoA + 3-Oxopregnene-20-carboxyl-CoA. 3,22-Dioxochol-4-en-24-oyl-CoA + CoA <=> 3-Oxopregnene-20-carboxyl-CoA + Acetyl-CoA (R13471, EC 2.3.1.16). Catalysed by acetyl-CoA acyltransferase: SN31241_34970, SN31241_47470.
